AGORA2 Helicobacter pylori GAM96Ai: Fatty acid synthesis
Organism: Helicobacter pylori GAM96Ai
99 reactions and 6 genes.
Reactions are grouped by the subsystem they have in other AGORA2 strains.

1. 2-methylpropionyl-ACPmalonyl-[acyl-carrier-protein] C-acyltransferase (decarboxylating) (3OAS2M3), EC 2.3.1.41
   2-methylpropionyl-ACP,isobutyryl-ACP + H+ + Malonyl-[acyl-carrier protein] => 4-methyl-3-oxo-pentanoyl-ACP + acyl carrier protein + CO2  (cytoplasm)
   Genes: HMPREF1430_RS00415 and HMPREF1430_RS07150
   MetaNetX MNXR47568

2. 4-methyl-3-oxo-pentanoyl-ACPNADP+ oxidoreductase (3OAR4M5), EC 1.1.1.100
   4-methyl-3-oxo-pentanoyl-ACP + H+ + NADPH <=> 4-methyl-3-hydroxy-pentanoyl-ACP + NADP+  (cytoplasm)
   Genes: HMPREF1430_RS02405 or HMPREF1430_RS00425
   MetaNetX MNXR27684

3. 3-methylbutanoyl-ACPmalonyl-[acyl-carrier-protein] C-acyltransferase (decarboxylating) (3OAS3M4), EC 2.3.1.41
   3-methylbutanoyl-ACP,isovaleryl-ACP + H+ + Malonyl-[acyl-carrier protein] => 5-methyl-3-oxo-hexanoyl-ACP + acyl carrier protein + CO2  (cytoplasm)
   Genes: HMPREF1430_RS00415 and HMPREF1430_RS07150
   MetaNetX MNXR47561

4. 5-methyl-3-oxo-hexanoyl-ACPNADP+ oxidoreductase (3OAR5M6), EC 1.1.1.100
   5-methyl-3-oxo-hexanoyl-ACP + H+ + NADPH <=> 5-methyl-3-hydroxy-hexanoyl-ACP + NADP+  (cytoplasm)
   Genes: HMPREF1430_RS00425 or HMPREF1430_RS02405
   MetaNetX MNXR27659

5. 5-methyl-3-hydroxy-hexanoyl-ACP hydro-lyase (3HAD5M6), EC 4.2.1.59
   5-methyl-3-hydroxy-hexanoyl-ACP => 5-methyl-trans-hex-2-enoyl-ACP + H2O  (cytoplasm)
   MetaNetX MNXR27660

6. 5-methyl-trans-hex-2-enoyl-ACPNAD+ oxidoreductase (A-specific) (EAR5M6x), EC 1.3.1.9
   5-methyl-trans-hex-2-enoyl-ACP + H+ + NADH => 5-methyl-hexanoyl-ACP + NAD+  (cytoplasm)
   Genes: HMPREF1430_RS07185
   MetaNetX MNXR27713

7. 5-methyl-hexanoyl-ACPmalonyl-[acyl-carrier-protein] C-acyltransferase (decarboxylating) (3OAS5M6), EC 2.3.1.41
   5-methyl-hexanoyl-ACP + H+ + Malonyl-[acyl-carrier protein] => 7-methyl-3-oxo-octanoyl-ACP + acyl carrier protein + CO2  (cytoplasm)
   Genes: HMPREF1430_RS00415 and HMPREF1430_RS07150
   MetaNetX MNXR47562

8. 7-methyl-3-oxo-octanoyl-ACPNADP+ oxidoreductase (3OAR7M8), EC 1.1.1.100
   7-methyl-3-oxo-octanoyl-ACP + H+ + NADPH <=> 7-methyl-3-hydroxy-octanoyl-ACP + NADP+  (cytoplasm)
   Genes: HMPREF1430_RS02405 or HMPREF1430_RS00425
   MetaNetX MNXR27663

9. 7-methyl-3-hydroxy-octanoyl-ACP hydro-lyase (3HAD7M8), EC 4.2.1.59
   7-methyl-3-hydroxy-octanoyl-ACP => 7-methyl-trans-oct-2-enoyl-ACP + H2O  (cytoplasm)
   MetaNetX MNXR27664

10. 7-methyl-trans-oct-2-enoyl-ACPNAD+ oxidoreductase (A-specific) (EAR7M8x), EC 1.3.1.9
   7-methyl-trans-oct-2-enoyl-ACP + H+ + NADH => 7-methyl-octanoyl-ACP + NAD+  (cytoplasm)
   Genes: HMPREF1430_RS07185
   MetaNetX MNXR27714

11. 7-methyl-octanoyl-ACPmalonyl-[acyl-carrier-protein] C-acyltransferase (decarboxylating) (3OAS7M8), EC 2.3.1.41
   7-methyl-octanoyl-ACP + H+ + Malonyl-[acyl-carrier protein] => 9-methyl-3-oxo-decanoyl-ACP + acyl carrier protein + CO2  (cytoplasm)
   Genes: HMPREF1430_RS00415 and HMPREF1430_RS07150
   MetaNetX MNXR47563

12. 9-methyl-3-oxo-decanoyl-ACPNADP+ oxidoreductase (3OAR9M10), EC 1.1.1.100
   9-methyl-3-oxo-decanoyl-ACP + H+ + NADPH <=> 9-methyl-3-hydroxy-decanoyl-ACP + NADP+  (cytoplasm)
   Genes: HMPREF1430_RS02405 or HMPREF1430_RS00425
   MetaNetX MNXR27667

13. 9-methyl-3-hydroxy-decanoyl-ACP hydro-lyase (3HAD9M10), EC 4.2.1.59
   9-methyl-3-hydroxy-decanoyl-ACP => 9-methyl-trans-dec-2-enoyl-ACP + H2O  (cytoplasm)
   MetaNetX MNXR27668

14. 9-methyl-trans-dec-2-enoyl-ACPNAD+ oxidoreductase (A-specific) (EAR9M10x), EC 1.3.1.9
   9-methyl-trans-dec-2-enoyl-ACP + H+ + NADH => 9-methyl-decanoyl-ACP + NAD+  (cytoplasm)
   Genes: HMPREF1430_RS07185
   MetaNetX MNXR27715

15. 9-methyl-decanoyl-ACPmalonyl-[acyl-carrier-protein] C-acyltransferase (decarboxylating) (3OAS9M10), EC 2.3.1.41
   9-methyl-decanoyl-ACP + H+ + Malonyl-[acyl-carrier protein] => 11-methyl-3-oxo-dodecanoyl-ACP + acyl carrier protein + CO2  (cytoplasm)
   Genes: HMPREF1430_RS07150 and HMPREF1430_RS00415
   MetaNetX MNXR47564

16. 11-methyl-3-oxo-dodecanoyl-ACPNADP+ oxidoreductase (3OAR11M12), EC 1.1.1.100
   11-methyl-3-oxo-dodecanoyl-ACP + H+ + NADPH <=> 11-methyl-3-hydroxy-dodecanoyl-ACP + NADP+  (cytoplasm)
   Genes: HMPREF1430_RS00425 or HMPREF1430_RS02405
   MetaNetX MNXR27671

17. 11-methyl-3-hydroxy-dodecanoyl-ACP hydro-lyase (3HAD11M12), EC 4.2.1.59
   11-methyl-3-hydroxy-dodecanoyl-ACP => 11-methyl-trans-dodec-2-enoyl-ACP + H2O  (cytoplasm)
   MetaNetX MNXR27672

18. 11-methyl-trans-dodec-2-enoyl-ACPNAD+ oxidoreductase (A-specific) (EAR11M12x), EC 1.3.1.9
   11-methyl-trans-dodec-2-enoyl-ACP + H+ + NADH => 11-methyl-dodecanoyl-ACP + NAD+  (cytoplasm)
   Genes: HMPREF1430_RS07185
   MetaNetX MNXR27716

19. 11-methyl-dodecanoyl-ACPmalonyl-[acyl-carrier-protein] C-acyltransferase (decarboxylating) (3OAS11M12), EC 2.3.1.41
   11-methyl-dodecanoyl-ACP + H+ + Malonyl-[acyl-carrier protein] => 13-methyl-3-oxo-tetra-decanoyl-ACP + acyl carrier protein + CO2  (cytoplasm)
   Genes: HMPREF1430_RS00415 and HMPREF1430_RS07150
   MetaNetX MNXR47565

20. 13-methyl-3-oxo-tetra-decanoyl-ACPNADP+ oxidoreductase (3OAR13M14), EC 1.1.1.100
   13-methyl-3-oxo-tetra-decanoyl-ACP + H+ + NADPH <=> 13-methyl-3-hydroxy-tetra-decanoyl-ACP + NADP+  (cytoplasm)
   Genes: HMPREF1430_RS00425 or HMPREF1430_RS02405
   MetaNetX MNXR27675

21. 13-methyl-3-hydroxy-tetra-decanoyl-ACP hydro-lyase (3HAD13M14), EC 4.2.1.59
   13-methyl-3-hydroxy-tetra-decanoyl-ACP => 13-methyl-trans-tetra-dec-2-enoyl-ACP + H2O  (cytoplasm)
   MetaNetX MNXR27676

22. 13-methyl-trans-tetra-dec-2-enoyl-ACPNAD+ oxidoreductase (A-specific) (EAR13M14x), EC 1.3.1.9
   13-methyl-trans-tetra-dec-2-enoyl-ACP + H+ + NADH => 13-methyl-tetra-decanoyl-ACP + NAD+  (cytoplasm)
   Genes: HMPREF1430_RS07185
   MetaNetX MNXR27717

23. 13-methyl-tetra-decanoyl-ACPmalonyl-[acyl-carrier-protein] C-acyltransferase (decarboxylating) (3OAS13M14), EC 2.3.1.41
   13-methyl-tetra-decanoyl-ACP + H+ + Malonyl-[acyl-carrier protein] => 15-methyl-3-oxo-hexa-decanoyl-ACP + acyl carrier protein + CO2  (cytoplasm)
   Genes: HMPREF1430_RS00415 and HMPREF1430_RS07150
   MetaNetX MNXR47566

24. 15-methyl-3-oxo-hexa-decanoyl-ACPNADP+ oxidoreductase (3OAR15M16), EC 1.1.1.100
   15-methyl-3-oxo-hexa-decanoyl-ACP + H+ + NADPH <=> 15-methyl-3-hydroxy-hexa-decanoyl-ACP + NADP+  (cytoplasm)
   Genes: HMPREF1430_RS02405 or HMPREF1430_RS00425
   MetaNetX MNXR27679

25. 15-methyl-3-hydroxy-hexa-decanoyl-ACP hydro-lyase (3HAD15M16), EC 4.2.1.59
   15-methyl-3-hydroxy-hexa-decanoyl-ACP => 15-methyl-trans-hexa-dec-2-enoyl-ACP + H2O  (cytoplasm)
   MetaNetX MNXR27680

26. 15-methyl-trans-hexa-dec-2-enoyl-ACPNAD+ oxidoreductase (A-specific) (EAR15M16x), EC 1.3.1.9
   15-methyl-trans-hexa-dec-2-enoyl-ACP + H+ + NADH => 15-methyl-hexa-decanoyl-ACP + NAD+  (cytoplasm)
   Genes: HMPREF1430_RS07185
   MetaNetX MNXR27718

27. 4-methyl-3-oxo-hexanoyl-ACPmalonyl-[acyl-carrier-protein] C-acyltransferase (decarboxylating) (3OAS4M3O6), EC 2.3.1.41
   2-methylbutanoyl-ACP,2-methylbutyryl-ACP + H+ + Malonyl-[acyl-carrier protein] => 4-methyl-3-oxo-hexanoyl-ACP + acyl carrier protein + CO2  (cytoplasm)
   Genes: HMPREF1430_RS07150 and HMPREF1430_RS00415
   MetaNetX MNXR47554

28. 4-methyl-3-oxo-hexanoyl-ACPNADP+ oxidoreductase (3OAR4M6), EC 1.1.1.100
   4-methyl-3-oxo-hexanoyl-ACP + H+ + NADPH <=> 4-methyl-3-hydroxy-hexanoyl-ACP + NADP+  (cytoplasm)
   Genes: HMPREF1430_RS02405 or HMPREF1430_RS00425
   MetaNetX MNXR27634

29. 4-methyl-3-hydroxy-hexanoyl-ACP hydro-lyase (3HAD4M6), EC 4.2.1.59
   4-methyl-3-hydroxy-hexanoyl-ACP => 4-methyl-trans-hex-2-enoyl-ACP + H2O  (cytoplasm)
   MetaNetX MNXR27635

30. 4-methyl-trans-hex-2-enoyl-ACPNAD+ oxidoreductase (A-specific) (EAR4M6x), EC 1.3.1.9
   4-methyl-trans-hex-2-enoyl-ACP + H+ + NADH => 4-methyl-hexanoyl-ACP + NAD+  (cytoplasm)
   Genes: HMPREF1430_RS07185
   MetaNetX MNXR27707

31. 4-methyl-hexanoyl-ACPmalonyl-[acyl-carrier-protein] C-acyltransferase (decarboxylating) (3OAS4M6), EC 2.3.1.41
   4-methyl-hexanoyl-ACP + H+ + Malonyl-[acyl-carrier protein] => 6-methyl-3-oxo-octanoyl-ACP + acyl carrier protein + CO2  (cytoplasm)
   Genes: HMPREF1430_RS00415 and HMPREF1430_RS07150
   MetaNetX MNXR47555

32. 6-methyl-3-oxo-octanoyl-ACPNADP+ oxidoreductase (3OAR6M8), EC 1.1.1.100
   6-methyl-3-oxo-octanoyl-ACP + H+ + NADPH <=> 6-methyl-3-hydroxy-octanoyl-ACP + NADP+  (cytoplasm)
   Genes: HMPREF1430_RS00425 or HMPREF1430_RS02405
   MetaNetX MNXR27638

33. 6-methyl-3-hydroxy-octanoyl-ACP hydro-lyase (3HAD6M8), EC 4.2.1.59
   6-methyl-3-hydroxy-octanoyl-ACP => 6-methyl-trans-oct-2-enoyl-ACP + H2O  (cytoplasm)
   MetaNetX MNXR27639

34. 6-methyl-trans-oct-2-enoyl-ACPNAD+ oxidoreductase (A-specific) (EAR6M8x), EC 1.3.1.9
   6-methyl-trans-oct-2-enoyl-ACP + H+ + NADH => 6-methyl-octanoyl-ACP + NAD+  (cytoplasm)
   Genes: HMPREF1430_RS07185
   MetaNetX MNXR27708

35. 6-methyl-octanoyl-ACPmalonyl-[acyl-carrier-protein] C-acyltransferase (decarboxylating) (3OAS6M8), EC 2.3.1.41
   6-methyl-octanoyl-ACP + H+ + Malonyl-[acyl-carrier protein] => 8-methyl-3-oxo-decanoyl-ACP + acyl carrier protein + CO2  (cytoplasm)
   Genes: HMPREF1430_RS07150 and HMPREF1430_RS00415
   MetaNetX MNXR47556

36. 8-methyl-3-oxo-decanoyl-ACPNADP+ oxidoreductase (3OAR8M10), EC 1.1.1.100
   8-methyl-3-oxo-decanoyl-ACP + H+ + NADPH <=> 8-methyl-3-hydroxy-decanoyl-ACP + NADP+  (cytoplasm)
   Genes: HMPREF1430_RS00425 or HMPREF1430_RS02405
   MetaNetX MNXR27642

37. 8-methyl-3-hydroxy-decanoyl-ACP hydro-lyase (3HAD8M10), EC 4.2.1.59
   8-methyl-3-hydroxy-decanoyl-ACP => 8-methyl-trans-dec-2-enoyl-ACP + H2O  (cytoplasm)
   MetaNetX MNXR27643

38. 8-methyl-trans-dec-2-enoyl-ACPNAD+ oxidoreductase (A-specific) (EAR8M10x), EC 1.3.1.9
   8-methyl-trans-dec-2-enoyl-ACP + H+ + NADH => 8-methyl-decanoyl-ACP + NAD+  (cytoplasm)
   Genes: HMPREF1430_RS07185
   MetaNetX MNXR27709

39. 8-methyl-decanoyl-ACPmalonyl-[acyl-carrier-protein] C-acyltransferase (decarboxylating) (3OAS8M10), EC 2.3.1.41
   8-methyl-decanoyl-ACP + H+ + Malonyl-[acyl-carrier protein] => 10-methyl-3-oxo-dodecanoyl-ACP + acyl carrier protein + CO2  (cytoplasm)
   Genes: HMPREF1430_RS07150 and HMPREF1430_RS00415
   MetaNetX MNXR47557

40. 10-methyl-3-oxo-dodecanoyl-ACPNADP+ oxidoreductase (3OAR10M12), EC 1.1.1.100
   10-methyl-3-oxo-dodecanoyl-ACP + H+ + NADPH <=> 10-methyl-3-hydroxy-dodecanoyl-ACP + NADP+  (cytoplasm)
   Genes: HMPREF1430_RS02405 or HMPREF1430_RS00425
   MetaNetX MNXR27646

41. 10-methyl-3-hydroxy-dodecanoyl-ACP hydro-lyase (3HAD10M12), EC 4.2.1.59
   10-methyl-3-hydroxy-dodecanoyl-ACP => 10-methyl-trans-dodec-2-enoyl-ACP + H2O  (cytoplasm)
   MetaNetX MNXR27647

42. 10-methyl-trans-dodec-2-enoyl-ACPNAD+ oxidoreductase (A-specific) (EAR10M12x), EC 1.3.1.9
   10-methyl-trans-dodec-2-enoyl-ACP + H+ + NADH => 10-methyl-dodecanoyl-ACP + NAD+  (cytoplasm)
   Genes: HMPREF1430_RS07185
   MetaNetX MNXR27710

43. 10-methyl-dodecanoyl-ACPmalonyl-[acyl-carrier-protein] C-acyltransferase (decarboxylating) (3OAS10M12), EC 2.3.1.41
   10-methyl-dodecanoyl-ACP + H+ + Malonyl-[acyl-carrier protein] => 12-methyl-3-oxo-tetra-decanoyl-ACP + acyl carrier protein + CO2  (cytoplasm)
   Genes: HMPREF1430_RS07150 and HMPREF1430_RS00415
   MetaNetX MNXR47558

44. 12-methyl-3-oxo-tetra-decanoyl-ACPNADP+ oxidoreductase (3OAR12M14), EC 1.1.1.100
   12-methyl-3-oxo-tetra-decanoyl-ACP + H+ + NADPH <=> 12-methyl-3-hydroxy-tetra-decanoyl-ACP + NADP+  (cytoplasm)
   Genes: HMPREF1430_RS00425 or HMPREF1430_RS02405
   MetaNetX MNXR27650

45. 12-methyl-3-hydroxy-tetra-decanoyl-ACP hydro-lyase (3HAD12M14), EC 4.2.1.59
   12-methyl-3-hydroxy-tetra-decanoyl-ACP => 12-methyl-trans-tetra-dec-2-enoyl-ACP + H2O  (cytoplasm)
   MetaNetX MNXR27651

46. 12-methyl-trans-tetra-dec-2-enoyl-ACPNAD+ oxidoreductase (A-specific) (EAR12M14x), EC 1.3.1.9
   12-methyl-trans-tetra-dec-2-enoyl-ACP + H+ + NADH => 12-methyl-tetra-decanoyl-ACP + NAD+  (cytoplasm)
   Genes: HMPREF1430_RS07185
   MetaNetX MNXR27711

47. 12-methyl-tetra-decanoyl-ACPmalonyl-[acyl-carrier-protein] C-acyltransferase (decarboxylating) (3OAS12M14), EC 2.3.1.41
   12-methyl-tetra-decanoyl-ACP + H+ + Malonyl-[acyl-carrier protein] => 14-methyl-3-oxo-hexa-decanoyl-ACP + acyl carrier protein + CO2  (cytoplasm)
   Genes: HMPREF1430_RS00415 and HMPREF1430_RS07150
   MetaNetX MNXR47559

48. 14-methyl-3-oxo-hexa-decanoyl-ACPNADP+ oxidoreductase (3OAR14M16), EC 1.1.1.100
   14-methyl-3-oxo-hexa-decanoyl-ACP + H+ + NADPH <=> 14-methyl-3-hydroxy-hexa-decanoyl-ACP + NADP+  (cytoplasm)
   Genes: HMPREF1430_RS00425 or HMPREF1430_RS02405
   MetaNetX MNXR27654

49. 14-methyl-3-hydroxy-hexa-decanoyl-ACP hydro-lyase (3HAD14M16), EC 4.2.1.59
   14-methyl-3-hydroxy-hexa-decanoyl-ACP => 14-methyl-trans-hexa-dec-2-enoyl-ACP + H2O  (cytoplasm)
   MetaNetX MNXR27655

50. 14-methyl-trans-hexa-dec-2-enoyl-ACPNAD+ oxidoreductase (A-specific) (EAR14M16x), EC 1.3.1.9
   14-methyl-trans-hexa-dec-2-enoyl-ACP + H+ + NADH => 14-methyl-hexa-decanoyl-ACP + NAD+  (cytoplasm)
   Genes: HMPREF1430_RS07185
   MetaNetX MNXR27712

51. 10-methyl-trans-undec-2-enoyl-ACPNAD+ oxidoreductase (A-specific) (EAR10M11x), EC 1.3.1.9
   10-methyl-trans-undec-2-enoyl-ACP + H+ + NADH => 10-methyl-undecanoyl-ACP + NAD+  (cytoplasm)
   Genes: HMPREF1430_RS07185
   MetaNetX MNXR27722

52. 10-methyl-undecanoyl-ACPmalonyl-[acyl-carrier-protein] C-acyltransferase (decarboxylating) (3OAS10M11), EC 2.3.1.41
   10-methyl-undecanoyl-ACP + H+ + Malonyl-[acyl-carrier protein] => 12-methyl-3-oxo-tridecanoyl-ACP + acyl carrier protein + CO2  (cytoplasm)
   Genes: HMPREF1430_RS07150 and HMPREF1430_RS00415
   MetaNetX MNXR47572

53. 12-methyl-3-oxo-tridecanoyl-ACPNADP+ oxidoreductase (3OAR12M13), EC 1.1.1.100
   12-methyl-3-oxo-tridecanoyl-ACP + H+ + NADPH <=> 12-methyl-3-hydroxy-tridecanoyl-ACP + NADP+  (cytoplasm)
   Genes: HMPREF1430_RS00425 or HMPREF1430_RS02405
   MetaNetX MNXR27700

54. 12-methyl-trans-tridec-2-enoyl-ACPNAD+ oxidoreductase (A-specific) (EAR12M13x), EC 1.3.1.9
   12-methyl-trans-tridec-2-enoyl-ACP + H+ + NADH => 12-methyl-tridecanoyl-ACP + NAD+  (cytoplasm)
   Genes: HMPREF1430_RS07185
   MetaNetX MNXR27723

55. 12-methyl-tridecanoyl-ACPmalonyl-[acyl-carrier-protein] C-acyltransferase (decarboxylating) (3OAS12M13), EC 2.3.1.41
   12-methyl-tridecanoyl-ACP + H+ + Malonyl-[acyl-carrier protein] => 14-methyl-3-oxo-pentadecanoyl-ACP + acyl carrier protein + CO2  (cytoplasm)
   Genes: HMPREF1430_RS07150 and HMPREF1430_RS00415
   MetaNetX MNXR47573

56. 14-methyl-3-oxo-pentadecanoyl-ACPNADP+ oxidoreductase (3OAR14M15), EC 1.1.1.100
   14-methyl-3-oxo-pentadecanoyl-ACP + H+ + NADPH <=> 14-methyl-3-hydroxy-pentadecanoyl-ACP + NADP+  (cytoplasm)
   Genes: HMPREF1430_RS00425 or HMPREF1430_RS02405
   MetaNetX MNXR27704

57. 14-methyl-trans-pentadec-2-enoyl-ACPNAD+ oxidoreductase (A-specific) (EAR14M15x), EC 1.3.1.9
   14-methyl-trans-pentadec-2-enoyl-ACP + H+ + NADH => 14-methyl-pentadecanoyl-ACP + NAD+  (cytoplasm)
   Genes: HMPREF1430_RS07185
   MetaNetX MNXR27724

58. 4-methyl-trans-pent-2-enoyl-ACPNAD+ oxidoreductase (A-specific) (EAR4M5x), EC 1.3.1.9
   4-methyl-trans-pent-2-enoyl-ACP + H+ + NADH => 4-methyl-pentanoyl-ACP + NAD+  (cytoplasm)
   Genes: HMPREF1430_RS07185
   MetaNetX MNXR27719

59. 4-methyl-pentanoyl-ACPmalonyl-[acyl-carrier-protein] C-acyltransferase (decarboxylating) (3OAS4M5), EC 2.3.1.41
   4-methyl-pentanoyl-ACP + H+ + Malonyl-[acyl-carrier protein] => 6-methyl-3-oxo-heptanoyl-ACP + acyl carrier protein + CO2  (cytoplasm)
   Genes: HMPREF1430_RS00415 and HMPREF1430_RS07150
   MetaNetX MNXR47569

60. 6-methyl-3-oxo-heptanoyl-ACPNADP+ oxidoreductase (3OAR6M7), EC 1.1.1.100
   6-methyl-3-oxo-heptanoyl-ACP + H+ + NADPH <=> 6-methyl-3-hydroxy-heptanoyl-ACP + NADP+  (cytoplasm)
   Genes: HMPREF1430_RS00425 or HMPREF1430_RS02405
   MetaNetX MNXR27688

61. 6-methyl-trans-hept-2-enoyl-ACPNAD+ oxidoreductase (A-specific) (EAR6M7x), EC 1.3.1.9
   6-methyl-trans-hept-2-enoyl-ACP + H+ + NADH => 6-methyl-heptanoyl-ACP + NAD+  (cytoplasm)
   Genes: HMPREF1430_RS07185
   MetaNetX MNXR27720

62. 6-methyl-heptanoyl-ACPmalonyl-[acyl-carrier-protein] C-acyltransferase (decarboxylating) (3OAS6M7), EC 2.3.1.41
   6-methyl-heptanoyl-ACP + H+ + Malonyl-[acyl-carrier protein] => 8-methyl-3-oxo-nonanoyl-ACP + acyl carrier protein + CO2  (cytoplasm)
   Genes: HMPREF1430_RS07150 and HMPREF1430_RS00415
   MetaNetX MNXR47570

63. 8-methyl-3-oxo-nonanoyl-ACPNADP+ oxidoreductase (3OAR8M9), EC 1.1.1.100
   8-methyl-3-oxo-nonanoyl-ACP + H+ + NADPH <=> 8-methyl-3-hydroxy-nonanoyl-ACP + NADP+  (cytoplasm)
   Genes: HMPREF1430_RS02405 or HMPREF1430_RS00425
   MetaNetX MNXR27692

64. 8-methyl-trans-non-2-enoyl-ACPNAD+ oxidoreductase (A-specific) (EAR8M9x), EC 1.3.1.9
   8-methyl-trans-non-2-enoyl-ACP + H+ + NADH => 8-methyl-nonanoyl-ACP + NAD+  (cytoplasm)
   Genes: HMPREF1430_RS07185
   MetaNetX MNXR27721

65. 8-methyl-nonanoyl-ACPmalonyl-[acyl-carrier-protein] C-acyltransferase (decarboxylating) (3OAS8M9), EC 2.3.1.41
   8-methyl-nonanoyl-ACP + H+ + Malonyl-[acyl-carrier protein] => 10-methyl-3-oxo-undecanoyl-ACP + acyl carrier protein + CO2  (cytoplasm)
   Genes: HMPREF1430_RS00415 and HMPREF1430_RS07150
   MetaNetX MNXR47571

66. 10-methyl-3-oxo-undecanoyl-ACPNADP+ oxidoreductase (3OAR10M11), EC 1.1.1.100
   10-methyl-3-oxo-undecanoyl-ACP + H+ + NADPH <=> 10-methyl-3-hydroxy-undecanoyl-ACP + NADP+  (cytoplasm)
   Genes: HMPREF1430_RS02405 or HMPREF1430_RS00425
   MetaNetX MNXR27696

67. beta-ketoacyl-ACP synthase (KAS14), EC 2.3.1.41
   Acetyl-ACP + H+ + Malonyl-[acyl-carrier protein] => acyl carrier protein + Acetoacetyl-ACP + CO2  (cytoplasm)
   Genes: HMPREF1430_RS07150 and HMPREF1430_RS00415
   MetaNetX MNXR83172

68. 3-oxoacyl-[acyl-carrier-protein] reductase (n-C4:0) (3OAR40), EC 1.1.1.100
   Acetoacetyl-ACP + H+ + NADPH <=> (3R)-3-Hydroxyacyl-[acyl-carrier protein] + NADP+  (cytoplasm)
   Genes: HMPREF1430_RS00425 or HMPREF1430_RS02405 or WP_001968340.1
   MetaNetX MNXR74285

69. 3-hydroxyacyl-[acyl-carrier-protein] dehydratase (n-C4:0) (3HAD40), EC 4.2.1.59
   (3R)-3-Hydroxyacyl-[acyl-carrier protein] => But-2-enoyl-[acyl-carrier protein] + H2O  (cytoplasm)
   MetaNetX MNXR71008

70. enoyl-[acyl-carrier-protein] reductase (NADH) (n-C4:0) (EAR40x), EC 1.3.1.9
   But-2-enoyl-[acyl-carrier protein] + H+ + NADH => Butyryl-ACP (n-C4:0ACP) + NAD+  (cytoplasm)
   Genes: HMPREF1430_RS07185

71. 3-oxoacyl-[acyl-carrier-protein] synthase (n-C6:0) (3OAS60), EC 2.3.1.41
   Butyryl-ACP (n-C4:0ACP) + H+ + Malonyl-[acyl-carrier protein] => 3-Oxohexanoyl-[acyl-carrier protein] + acyl carrier protein + CO2  (cytoplasm)
   Genes: HMPREF1430_RS07150 and HMPREF1430_RS00415
   MetaNetX MNXR81385

72. 3-oxoacyl-[acyl-carrier-protein] reductase (n-C6:0) (3OAR60), EC 1.1.1.100
   3-Oxohexanoyl-[acyl-carrier protein] + H+ + NADPH <=> (R)-3-Hydroxyhexanoyl-[acyl-carrier protein] + NADP+  (cytoplasm)
   Genes: HMPREF1430_RS00425 or HMPREF1430_RS02405 or WP_001968340.1
   MetaNetX MNXR68190

73. 3-hydroxyacyl-[acyl-carrier-protein] dehydratase (n-C6:0) (3HAD60), EC 4.2.1.59
   (R)-3-Hydroxyhexanoyl-[acyl-carrier protein] => H2O + trans-Hex-2-enoyl-[acyl-carrier protein]  (cytoplasm)
   MetaNetX MNXR68177

74. enoyl-[acyl-carrier-protein] reductase (NADH) (n-C6:0) (EAR60x), EC 1.3.1.9
   H+ + NADH + trans-Hex-2-enoyl-[acyl-carrier protein] => Hexanoyl-ACP (n-C6:0ACP) + NAD+  (cytoplasm)
   Genes: HMPREF1430_RS07185
   MetaNetX MNXR68780

75. 3-oxoacyl-[acyl-carrier-protein] synthase (n-C8:0) (3OAS80), EC 2.3.1.41
   H+ + Hexanoyl-ACP (n-C6:0ACP) + Malonyl-[acyl-carrier protein] => 3-Oxooctanoyl-[acyl-carrier protein] + acyl carrier protein + CO2  (cytoplasm)
   Genes: HMPREF1430_RS07150 and HMPREF1430_RS00415
   MetaNetX MNXR81386

76. 3-oxoacyl-[acyl-carrier-protein] reductase (n-C8:0) (3OAR80), EC 1.1.1.100
   3-Oxooctanoyl-[acyl-carrier protein] + H+ + NADPH <=> (R)-3-Hydroxyoctanoyl-[acyl-carrier protein] + NADP+  (cytoplasm)
   Genes: HMPREF1430_RS00425 or HMPREF1430_RS02405 or WP_001968340.1
   MetaNetX MNXR68191

77. 3-hydroxyacyl-[acyl-carrier-protein] dehydratase (n-C8:0) (3HAD80), EC 4.2.1.59
   (R)-3-Hydroxyoctanoyl-[acyl-carrier protein] => H2O + trans-Oct-2-enoyl-[acyl-carrier protein]  (cytoplasm)
   MetaNetX MNXR68178

78. enoyl-[acyl-carrier-protein] reductase (NADH) (n-C8:0) (EAR80x), EC 1.3.1.9
   H+ + NADH + trans-Oct-2-enoyl-[acyl-carrier protein] => NAD+ + Octanoyl-ACP (n-C8:0ACP)  (cytoplasm)
   Genes: HMPREF1430_RS07185
   MetaNetX MNXR68782

79. 3-oxoacyl-[acyl-carrier-protein] synthase (n-C10:0) (3OAS100), EC 2.3.1.41
   H+ + Malonyl-[acyl-carrier protein] + Octanoyl-ACP (n-C8:0ACP) => 3-Oxodecanoyl-[acyl-carrier protein] + acyl carrier protein + CO2  (cytoplasm)
   Genes: HMPREF1430_RS07150 and HMPREF1430_RS00415
   MetaNetX MNXR81380

80. 3-oxoacyl-[acyl-carrier-protein] reductase (n-C10:0) (3OAR100), EC 1.1.1.100
   3-Oxodecanoyl-[acyl-carrier protein] + H+ + NADPH <=> (R)-3-Hydroxydecanoyl-[acyl-carrier protein] + NADP+  (cytoplasm)
   Genes: HMPREF1430_RS00425 or HMPREF1430_RS02405 or WP_001968340.1
   MetaNetX MNXR68183

81. 3-hydroxyacyl-[acyl-carrier-protein] dehydratase (n-C10:0) (3HAD100), EC 4.2.1.59
   (R)-3-Hydroxydecanoyl-[acyl-carrier protein] => H2O + trans-Dec-2-enoyl-[acyl-carrier protein]  (cytoplasm)
   MetaNetX MNXR68167

82. enoyl-[acyl-carrier-protein] reductase (NADH) (n-C10:0) (EAR100x), EC 1.3.1.9
   H+ + NADH + trans-Dec-2-enoyl-[acyl-carrier protein] => Decanoyl-ACP (n-C10:0ACP) + NAD+  (cytoplasm)
   Genes: HMPREF1430_RS07185
   MetaNetX MNXR68768

83. 3-oxoacyl-[acyl-carrier-protein] synthase (n-C12:0) (3OAS120), EC 2.3.1.41
   Decanoyl-ACP (n-C10:0ACP) + H+ + Malonyl-[acyl-carrier protein] => 3-Oxododecanoyl-[acyl-carrier protein] + acyl carrier protein + CO2  (cytoplasm)
   Genes: HMPREF1430_RS07150 and HMPREF1430_RS00415
   MetaNetX MNXR81381

84. 3-oxoacyl-[acyl-carrier-protein] reductase (n-C12:0) (3OAR120), EC 1.1.1.100
   3-Oxododecanoyl-[acyl-carrier protein] + H+ + NADPH <=> (R)-3-Hydroxydodecanoyl-[acyl-carrier protein] + NADP+  (cytoplasm)
   Genes: HMPREF1430_RS00425 or HMPREF1430_RS02405 or WP_001968340.1
   MetaNetX MNXR68184

85. 3-hydroxyacyl-[acyl-carrier-protein] dehydratase (n-C12:0) (3HAD120), EC 4.2.1.59
   (R)-3-Hydroxydodecanoyl-[acyl-carrier protein] => H2O + trans-Dodec-2-enoyl-[acyl-carrier protein]  (cytoplasm)
   MetaNetX MNXR68168

86. enoyl-[acyl-carrier-protein] reductase (NADH) (n-C12:0) (EAR120x), EC 1.3.1.9
   H+ + NADH + trans-Dodec-2-enoyl-[acyl-carrier protein] => Dodecanoyl-ACP (n-C12:0ACP) + NAD+  (cytoplasm)
   Genes: HMPREF1430_RS07185
   MetaNetX MNXR68770

87. 3-oxoacyl-[acyl-carrier-protein] synthase (n-C14:0) (3OAS140), EC 2.3.1.41
   Dodecanoyl-ACP (n-C12:0ACP) + H+ + Malonyl-[acyl-carrier protein] => 3-Oxotetradecanoyl-[acyl-carrier protein] + acyl carrier protein + CO2  (cytoplasm)
   Genes: HMPREF1430_RS07150 and HMPREF1430_RS00415
   MetaNetX MNXR81382

88. 3-oxoacyl-[acyl-carrier-protein] reductase (n-C14:0) (3OAR140), EC 1.1.1.100
   3-Oxotetradecanoyl-[acyl-carrier protein] + H+ + NADPH <=> (R)-3-Hydroxytetradecanoyl-[acyl-carrier protein] + NADP+  (cytoplasm)
   Genes: HMPREF1430_RS00425 or HMPREF1430_RS02405 or WP_001968340.1
   MetaNetX MNXR68185

89. 3-hydroxyacyl-[acyl-carrier-protein] dehydratase (n-C14:0) (3HAD140), EC 4.2.1.59
   (R)-3-Hydroxytetradecanoyl-[acyl-carrier protein] => H2O + trans-Tetradec-2-enoyl-[acyl-carrier protein]  (cytoplasm)
   MetaNetX MNXR68170

90. enoyl-[acyl-carrier-protein] reductase (NADH) (n-C14:0) (EAR140x), EC 1.3.1.9
   H+ + NADH + trans-Tetradec-2-enoyl-[acyl-carrier protein] => Myristoyl-ACP (n-C14:0ACP) + NAD+  (cytoplasm)
   Genes: HMPREF1430_RS07185
   MetaNetX MNXR68773

91. 3-oxoacyl-[acyl-carrier-protein] synthase (n-C16:0) (3OAS160), EC 2.3.1.41
   H+ + Malonyl-[acyl-carrier protein] + Myristoyl-ACP (n-C14:0ACP) => 3-Oxohexadecanoyl-[acyl-carrier protein] + acyl carrier protein + CO2  (cytoplasm)
   Genes: HMPREF1430_RS00415 and HMPREF1430_RS07150
   MetaNetX MNXR81383

92. 3-oxoacyl-[acyl-carrier-protein] reductase (n-C16:0) (3OAR160), EC 1.1.1.100
   3-Oxohexadecanoyl-[acyl-carrier protein] + H+ + NADPH <=> R-3-hydroxypalmitoyl-[acyl-carrier protein] + NADP+  (cytoplasm)
   Genes: HMPREF1430_RS00425 or HMPREF1430_RS02405 or WP_001968340.1
   MetaNetX MNXR68186

93. 3-hydroxyacyl-[acyl-carrier-protein] dehydratase (n-C16:0) (3HAD160), EC 4.2.1.59
   R-3-hydroxypalmitoyl-[acyl-carrier protein] => H2O + trans-Hexadec-2-enoyl-[acyl-carrier protein]  (cytoplasm)
   MetaNetX MNXR68172

94. enoyl-[acyl-carrier-protein] reductase (NADH) (n-C16:0) (EAR160x), EC 1.3.1.9
   H+ + NADH + trans-Hexadec-2-enoyl-[acyl-carrier protein] => NAD+ + Palmitoyl-ACP (n-C16:0ACP)  (cytoplasm)
   Genes: HMPREF1430_RS07185
   MetaNetX MNXR74372

95. 3-oxoacyl-[acyl-carrier-protein] synthase (n-C18:0) (3OAS180), EC 2.3.1.41
   H+ + Malonyl-[acyl-carrier protein] + Palmitoyl-ACP (n-C16:0ACP) => 3-Oxooctadecanoyl-[acyl-carrier protein] + acyl carrier protein + CO2  (cytoplasm)
   Genes: HMPREF1430_RS00415 and HMPREF1430_RS07150
   MetaNetX MNXR79893

96. 3-oxoacyl-[acyl-carrier-protein] reductase (n-C18:0) (3OAR180), EC 1.1.1.100
   3-Oxooctadecanoyl-[acyl-carrier protein] + H+ + NADPH <=> (R)-3-Hydroxyoctadecanoyl-[acyl-carrier protein] + NADP+  (cytoplasm)
   Genes: HMPREF1430_RS02405 or HMPREF1430_RS00425
   MetaNetX MNXR27735

97. 3-hydroxyacyl-[acyl-carrier-protein] dehydratase (n-C18:0) (3HAD180), EC 4.2.1.59
   (R)-3-Hydroxyoctadecanoyl-[acyl-carrier protein] => H2O + trans-octadec-2-enoyl-[acyl-carrier protein]  (cytoplasm)
   MetaNetX MNXR27736

98. enoyl-[acyl-carrier-protein] reductase (NADH) (n-C18:0) (EAR180x), EC 1.3.1.9
   H+ + NADH + trans-octadec-2-enoyl-[acyl-carrier protein] => NAD+ + Octadecanoyl-ACP (n-C18:0ACP)  (cytoplasm)
   Genes: HMPREF1430_RS07185
   MetaNetX MNXR27738

99. Fatty Acid Synthase Polyunsaturated Fatty Acid Biosynthesis (r1314), EC 2.3.1.85
   3-Oxostearoyl-ACP + H+ + NADPH => 3-Hydroxystearoyl-ACP + NADP+  (cytoplasm)
   Genes: WP_001968340.1
   MetaNetX MNXR68187

Genes: HMPREF1430_RS00425, HMPREF1430_RS02405, WP_001968340.1, HMPREF1430_RS07150, HMPREF1430_RS00415, HMPREF1430_RS07185